Pathway: Biosynthesis of nucleotide sugars - Heyndrickxia oleronia
KEGG pathway bou01250
Organism: Heyndrickxia oleronia (Prokaryotes > Bacteria > Bacilli > Heyndrickxia)
Projected from a reference pathway through KEGG orthologs, so not all of it need apply to this organism.
Class: Pathway map

## UDP-MurNAc biosynthesis, Fru-6P => UDP-MurNAc (module M00995, complete in this genome)
1. D-Fructose 6-phosphate => D-Glucosamine 6-phosphate. L-Glutamine + D-Fructose 6-phosphate <=> L-Glutamate + D-Glucosamine 6-phosphate (R00768, EC 2.6.1.16). Catalysed by glutamine---fructose-6-phosphate transaminase (isomerizing): glmS (I5818_01020), glmS (I5818_05580).
2. D-Glucosamine 6-phosphate => alpha-D-Glucosamine 1-phosphate. alpha-D-Glucosamine 1-phosphate <=> D-Glucosamine 6-phosphate (R02060, EC 5.4.2.10). Catalysed by phosphoglucosamine mutase: I5818_01015.
3. alpha-D-Glucosamine 1-phosphate => N-Acetyl-alpha-D-glucosamine 1-phosphate. Acetyl-CoA + alpha-D-Glucosamine 1-phosphate <=> CoA + N-Acetyl-alpha-D-glucosamine 1-phosphate (R05332, EC 2.3.1.157). Catalysed by bifunctional UDP-N-acetylglucosamine pyrophosphorylase / glucosamine-1-phosphate N-acetyltransferase: glmU (I5818_00290).
4. N-Acetyl-alpha-D-glucosamine 1-phosphate => UDP-N-acetyl-alpha-D-glucosamine. UTP + N-Acetyl-alpha-D-glucosamine 1-phosphate <=> Diphosphate + UDP-N-acetyl-alpha-D-glucosamine (R00416, EC 2.7.7.23). Catalysed by bifunctional UDP-N-acetylglucosamine pyrophosphorylase / glucosamine-1-phosphate N-acetyltransferase: glmU.
5. UDP-N-acetyl-alpha-D-glucosamine => UDP-N-acetyl-3-(1-carboxyvinyl)-D-glucosamine. Phosphoenolpyruvate + UDP-N-acetyl-alpha-D-glucosamine <=> UDP-N-acetyl-3-(1-carboxyvinyl)-D-glucosamine + Orthophosphate (R00660, EC 2.5.1.7). Catalysed by UDP-N-acetylglucosamine 1-carboxyvinyltransferase: murA (I5818_24425), I5818_24590.
6. UDP-N-acetyl-3-(1-carboxyvinyl)-D-glucosamine => UDP-N-acetylmuramate. UDP-N-acetylmuramate + NAD+ <=> UDP-N-acetyl-3-(1-carboxyvinyl)-D-glucosamine + NADH + H+ (R03191, EC 1.3.1.98). Catalysed by UDP-N-acetylmuramate dehydrogenase: murB (I5818_02230). Alternatively: UDP-N-acetylmuramate + NADP+ <=> UDP-N-acetyl-3-(1-carboxyvinyl)-D-glucosamine + NADPH + H+ (R03192, EC 1.3.1.98). Catalysed by UDP-N-acetylmuramate dehydrogenase: murB.

## UDP-L-FucNAc biosynthesis, UDP-GlcNAc => UDP-L-FucNAc (module M00923, complete in this genome)
1. UDP-N-acetyl-alpha-D-glucosamine => UDP-2-acetamido-2,6-dideoxy-beta-L-arabino-hexos-4-ulose. UDP-N-acetyl-alpha-D-glucosamine <=> UDP-2-acetamido-2,6-dideoxy-beta-L-arabino-hexos-4-ulose + H2O (R09697, EC 4.2.1.115). Catalysed by UDP-N-acetylglucosamine 4,6-dehydratase: I5818_12880.
2. UDP-2-acetamido-2,6-dideoxy-beta-L-arabino-hexos-4-ulose <=> UDP-2-acetamido-2,6-dideoxy-beta-L-lyxo-4-hexulose (R12553, EC 1.1.1.367). Catalysed by UDP-2-acetamido-2,6-beta-L-arabino-hexul-4-ose reductase: I5818_12875.
3. UDP-2-acetamido-2,6-dideoxy-beta-L-lyxo-4-hexulose => UDP-2-acetamido-2,6-dideoxy-beta-L-talose. UDP-2-acetamido-2,6-dideoxy-beta-L-lyxo-4-hexulose + NADPH + H+ <=> UDP-2-acetamido-2,6-dideoxy-beta-L-talose + NADP+ (R12552, EC 1.1.1.367). Catalysed by UDP-2-acetamido-2,6-beta-L-arabino-hexul-4-ose reductase: I5818_12875.
4. UDP-2-acetamido-2,6-dideoxy-beta-L-talose <=> UDP-N-acetyl-beta-L-fucosamine (R10676, EC 5.1.3.28). Catalysed by UDP-N-acetyl-L-fucosamine synthase: wecB (I5818_12870).

## UDP-Glc biosynthesis, Glc => UDP-Glc (module M00549, complete in this genome)
1. alpha-D-Glucose => alpha-D-Glucose 6-phosphate. ATP + alpha-D-Glucose <=> ADP + alpha-D-Glucose 6-phosphate (R01786, EC 2.7.1.2). Catalysed by glucokinase: I5818_04635, I5818_05195, I5818_09460.
2. alpha-D-Glucose 6-phosphate => D-Glucose 1-phosphate. D-Glucose 1-phosphate <=> alpha-D-Glucose 6-phosphate (R00959, EC 5.4.2.2). Catalysed by phosphoglucomutase: I5818_04910.
3. D-Glucose 1-phosphate => UDP-glucose. UTP + D-Glucose 1-phosphate <=> Diphosphate + UDP-glucose (R00289, EC 2.7.7.9). Catalysed by UTP--glucose-1-phosphate uridylyltransferase: galU (I5818_11430), galU (I5818_12920).

## UDP-Gal biosynthesis, Gal => UDP-Gal (module M00554, complete in this genome)
1. alpha-D-Galactose => alpha-D-Galactose 1-phosphate. ATP + alpha-D-Galactose <=> ADP + alpha-D-Galactose 1-phosphate (R01092, EC 2.7.1.6). Catalysed by galactokinase: I5818_12340.
2. alpha-D-Galactose 1-phosphate => UDP-alpha-D-galactose. UDP-glucose + alpha-D-Galactose 1-phosphate <=> D-Glucose 1-phosphate + UDP-alpha-D-galactose (R00955, EC 2.7.7.12). Catalysed by UDPglucose--hexose-1-phosphate uridylyltransferase: galT (I5818_12350).

## CMP-KDO biosynthesis, ribulose-5P => CMP-KDO (module M00063, partly present)
1. D-Ribulose 5-phosphate => D-Arabinose 5-phosphate. D-Arabinose 5-phosphate <=> D-Ribulose 5-phosphate (R01530, EC 5.3.1.13). Catalysed by arabinose-5-phosphate isomerase: I5818_12825.
2. D-Arabinose 5-phosphate => 3-Deoxy-D-manno-octulosonate 8-phosphate. 3-Deoxy-D-manno-octulosonate 8-phosphate + Orthophosphate <=> Phosphoenolpyruvate + D-Arabinose 5-phosphate + H2O (R03254, EC 2.5.1.55). Catalysed by 2-dehydro-3-deoxyphosphooctonate aldolase (KDO 8-P synthase): kdsA (I5818_12830).
3. 3-Deoxy-D-manno-octulosonate 8-phosphate => 3-Deoxy-D-manno-octulosonate. 3-Deoxy-D-manno-octulosonate 8-phosphate + H2O <=> 3-Deoxy-D-manno-octulosonate + Orthophosphate (R03350, EC 3.1.3.45). Catalysed by 3-deoxy-D-manno-octulosonate 8-phosphate phosphatase (KDO 8-P phosphatase): I5818_12820.
4. 3-Deoxy-D-manno-octulosonate => CMP-3-deoxy-D-manno-octulosonate. Reaction R03351. No gene is listed for this step.

## UDP-MurNAc biosynthesis, anhMurNAc => UDP-MurNAc (module M00996, partly present)
1. 1,6-Anhydro-N-acetyl-beta-muramate => N-Acetylmuramic acid 6-phosphate. ATP + 1,6-Anhydro-N-acetyl-beta-muramate + H2O <=> ADP + N-Acetylmuramic acid 6-phosphate (R12755, EC 2.7.1.170). Catalysed by anhydro-N-acetylmuramic acid kinase: I5818_24985.
2. N-Acetylmuramic acid 6-phosphate => N-Acetylmuramate. N-Acetylmuramic acid 6-phosphate + H2O <=> N-Acetylmuramate + Orthophosphate (R11785, EC 3.1.3.105). Catalysed by N-acetyl-D-muramate 6-phosphate phosphatase: I5818_12395.
3. N-Acetylmuramate => N-Acetylmuramic acid alpha-1-phosphate. Reaction R11024. No gene is listed for this step.
4. N-Acetylmuramic acid alpha-1-phosphate => UDP-N-acetylmuramate. Reaction R11025. No gene is listed for this step.

## Further reactions
* UDP-N-acetyl-alpha-D-glucosamine => UDP-2-acetamido-4-dehydro-2,6-dideoxyglucose. UDP-N-acetyl-alpha-D-glucosamine <=> UDP-2-acetamido-4-dehydro-2,6-dideoxyglucose + H2O (R10266, EC 4.2.1.135). Catalysed by UDP-N-acetylglucosamine 4,6-dehydratase: I5818_12925.
* N-Acetyl-D-mannosamine 6-phosphate => N-Acetylneuraminate 9-phosphate. N-Acetylneuraminate 9-phosphate + Orthophosphate <=> N-Acetyl-D-mannosamine 6-phosphate + Phosphoenolpyruvate + H2O (R04435, EC 2.5.1.56, 2.5.1.57). Catalysed by sialic acid synthase: I5818_06175.
* UDP-N-acetyl-alpha-D-glucosamine => UDP-N-acetyl-2-amino-2-deoxy-D-glucuronate. UDP-N-acetyl-alpha-D-glucosamine + 2 NAD+ + H2O <=> UDP-N-acetyl-2-amino-2-deoxy-D-glucuronate + 2 NADH + 2 H+ (R00421, EC 1.1.1.136). Catalysed by UDP-N-acetyl-D-glucosamine dehydrogenase: I5818_17240.
* UDP-N-acetyl-2-amino-2-deoxy-D-glucuronate => UDP-2-acetamido-2-deoxy-alpha-D-ribo-hex-3-uluronate. UDP-N-acetyl-2-amino-2-deoxy-D-glucuronate + NAD+ <=> UDP-2-acetamido-2-deoxy-alpha-D-ribo-hex-3-uluronate + NADH + H+ (R10140, EC 1.1.1.335). Catalysed by UDP-N-acetyl-2-amino-2-deoxyglucuronate dehydrogenase: I5818_17210.
* D-Fructose 6-phosphate <=> D-Mannose 6-phosphate. D-Mannose 6-phosphate <=> D-Fructose 6-phosphate (R00772, EC 5.3.1.8). Catalysed by mannose-6-phosphate isomerase: manA (I5818_23035), manA (I5818_25500).
* D-Mannose 6-phosphate => 3-Deoxy-D-glycero-D-galacto-non-2-ulopyranosonate 9-phosphate. Phosphoenolpyruvate + D-Mannose 6-phosphate + H2O <=> 3-Deoxy-D-glycero-D-galacto-non-2-ulopyranosonate 9-phosphate + Orthophosphate (R11439, EC 2.5.1.132). Catalysed by sialic acid synthase: I5818_06175.
* UDP-N-acetyl-alpha-D-glucosamine <=> UDP-N-acetyl-D-mannosamine (R00420, EC 5.1.3.14). Catalysed by UDP-N-acetylglucosamine 2-epimerase (non-hydrolysing): wecB (I5818_24490).
* UDP-glucose <=> UDP-alpha-D-galactose (R00291, EC 5.1.3.2). Catalysed by UDP-glucose 4-epimerase: galE (I5818_12345), galE (I5818_12915), I5818_17215.
* alpha-D-Glucose 6-phosphate <=> D-Fructose 6-phosphate (R13199, EC 5.3.1.9). Catalysed by glucose-6-phosphate isomerase: I5818_07395.
* D-Fructose => D-Fructose 6-phosphate. ATP + D-Fructose <=> ADP + D-Fructose 6-phosphate (R00760, EC 2.7.1.4). Catalysed by fructokinase: I5818_23025.

## Modules complete in this genome
* UDP-Glc biosynthesis, Glc => UDP-Glc (M00549)
* UDP-Gal biosynthesis, Gal => UDP-Gal (M00554)
* UDP-L-FucNAc biosynthesis, UDP-GlcNAc => UDP-L-FucNAc (M00923)
* UDP-GlcNAc biosynthesis, prokaryotes, Fru-6P => UDP-GlcNAc (M00909)
* UDP-MurNAc biosynthesis, Fru-6P => UDP-MurNAc (M00995)
